AGORA2 Bifidobacterium pseudocatenulatum DSM 20438: Terpenoid backbone biosynthesis
Organism: Bifidobacterium pseudocatenulatum DSM 20438
10 reactions and 7 genes.

1. 1-deoxy-D-xylulose 5-phosphate synthase, EC 4.1.3.37
   Glyceraldehyde 3-phosphate + H+ + Pyruvate -> CO2 + 1-deoxy-D-xylulose 5-phosphate  (cytosol)
   Genes: 547043.6.peg.64

2. 1-deoxy-D-xylulose reductoisomerase, reversible, EC 1.1.1.267
   1-deoxy-D-xylulose 5-phosphate + H+ + NADPH <-> 2-C-methyl-D-erythritol 4-phosphate + NADP+  (cytosol)
   Genes: 547043.6.peg.704

3. 2-C-methyl-D-erythritol 4-phosphate cytidylyltransferase, EC 2.7.7.60
   2-C-methyl-D-erythritol 4-phosphate + CTP + H+ -> 4-(cytidine 5-diphospho)-2-C-methyl-D-erythritol + Diphosphate  (cytosol)
   Genes: 547043.6.peg.351

4. 4-(cytidine 5-diphospho)-2-C-methyl-D-erythritol kinase, EC 2.7.1.148
   4-(cytidine 5-diphospho)-2-C-methyl-D-erythritol + ATP -> 2-phospho-4-(cytidine 5-diphospho)-2-C-methyl-D-erythritol + ADP + H+  (cytosol)
   Genes: 547043.6.peg.1456

5. 2-C-methyl-D-erythritol 2,4-cyclodiphosphate synthase, EC 4.6.1.12
   2-phospho-4-(cytidine 5-diphospho)-2-C-methyl-D-erythritol -> 2-C-methyl-D-erythritol 2,4-cyclodiphosphate + CMP  (cytosol)
   Genes: 547043.6.peg.1031

6. 2C-methyl-D-erythritol 2,4 cyclodiphosphate dehydratase, EC 1.17.7.1
   2-C-methyl-D-erythritol 2,4-cyclodiphosphate + NADH -> 1-hydroxy-2-methyl-2-(E)-butenyl 4-diphosphate + H2O + NAD+  (cytosol)
   Genes: 547043.6.peg.703

7. 1-hydroxy-2-methyl-2-(E)-butenyl 4-diphosphate reductase (dmpp), EC 1.17.1.2
   1-hydroxy-2-methyl-2-(E)-butenyl 4-diphosphate + H+ + NADH -> Dimethylallyl diphosphate + H2O + NAD+  (cytosol)
   Genes: 547043.6.peg.613

8. 4-hydroxy-3-methylbut-2-enyl diphosphate reductase (NADP), reversible, EC 1.17.1.2
   1-hydroxy-2-methyl-2-(E)-butenyl 4-diphosphate + H+ + NADPH <-> Dimethylallyl diphosphate + H2O + NADP+  (cytosol)
   Genes: 547043.6.peg.613

9. 1-hydroxy-2-methyl-2-(E)-butenyl 4-diphosphate reductase (ipdp), EC 1.17.1.2
   1-hydroxy-2-methyl-2-(E)-butenyl 4-diphosphate + H+ + NADH -> H2O + Isopentenyl diphosphate + NAD+  (cytosol)
   Genes: 547043.6.peg.613

10. isopentenyl-diphosphateNAD(P)+ oxidoreductase, EC 1.17.1.2
   1-hydroxy-2-methyl-2-(E)-butenyl 4-diphosphate + H+ + NADPH -> H2O + Isopentenyl diphosphate + NADP+  (cytosol)
   Genes: 547043.6.peg.613

Genes: 547043.6.peg.1456, 547043.6.peg.613, 547043.6.peg.704, 547043.6.peg.64, 547043.6.peg.703, 547043.6.peg.1031, 547043.6.peg.351